One subsystem of Achromobacter xylosoxidans GCA_001566985.1 (cristalzucsd/Achromobacter_xylosoxidans), a genome-scale metabolic model of Achromobacter xylosoxidans: 103 reactions and 51 genes.
The model file names no subsystems; reactions are grouped by the subsystem or pathway that their identifiers have in BiGG, VMH, KEGG or MetaCyc, so a group may be only a fragment of its pathway.

reaction | equation | compartment | EC | gene rule | PMID
Phosphoglucosamine mutase | D-Glucosamine 1-phosphate <=> D-Glucosamine 6-phosphate | cytoplasm | 5.4.2.10 | G_KXJ63279__46__1 | -
UTP-glucose-1-phosphate uridylyltransferase (irreversible) | H+ + UTP + D-Glucose 1-phosphate => Diphosphate + UDPglucose | cytoplasm | 2.7.7.9, 2.7.7.64 | G_KXJ65226__46__1 | -
UDPglucose 6-dehydrogenase | 2 NAD+ + UDPglucose + H2O => 3 H+ + 2 NADH + UDP-D-glucuronate | cytoplasm | 1.1.1.22 | G_KXJ65430__46__1 or G_KXJ67090__46__1 | -
Undecaprenyl-phosphate glucose phosphotransferase | UDPglucose + Undecaprenyl phosphate <=> Undecaprenol-diphosphate-glucose + UMP | cytoplasm | - | G_KXJ66696__46__1 | -
Glucosamine-1-phosphate N-acetyltransferase | D-Glucosamine 1-phosphate + Acetyl-CoA => H+ + N-Acetyl-D-glucosamine 1-phosphate + CoA | cytoplasm | 2.3.1.4, 2.3.1.157 | G_KXJ65428__46__1 | -
UDP-N-acetylglucosamine diphosphorylase | H+ + N-Acetyl-D-glucosamine 1-phosphate + UTP => Diphosphate + UDP-N-acetyl-D-glucosamine | cytoplasm | 2.7.7.23 | G_KXJ65428__46__1 | -
UDP-N-acetylglucosamine 1-carboxyvinyltransferase | Phosphoenolpyruvate + UDP-N-acetyl-D-glucosamine => Phosphate + UDP-N-acetyl-3-O-(1-carboxyvinyl)-D-glucosamine | cytoplasm | 2.5.1.7 | G_KXJ64260__46__1 or G_KXJ65393__46__1 | -
UDP-N-acetylenolpyruvoylglucosamine reductase | H+ + UDP-N-acetyl-3-O-(1-carboxyvinyl)-D-glucosamine + NADPH => UDP-N-acetylmuramate + NADP+ | cytoplasm | 1.3.1.98 | - | -
UDP-N-acetylmuramoyl-L-alanine synthetase | UDP-N-acetylmuramate + ATP + L-Alanine => H+ + ADP + Phosphate + UDP-N-acetylmuramoyl-L-alanine | cytoplasm | 6.3.2.8 | G_KXJ63360__46__1 | -
UDP-N-acetylmuramoyl-L-alanyl-D-glutamate synthetase | ATP + UDP-N-acetylmuramoyl-L-alanine + D-Glutamate => H+ + ADP + Phosphate + UDP-N-acetylmuramoyl-L-alanyl-D-glutamate | cytoplasm | 6.3.2.9 | G_KXJ63357__46__1 | -
UDP-N-acetylmuramoyl-L-alanyl-D-glutamyl-meso-2,6-diaminopimelate synthetase | ATP + Meso-2,6-Diaminoheptanedioate + UDP-N-acetylmuramoyl-L-alanyl-D-glutamate => H+ + ADP + Phosphate + UDP-N-acetylmuramoyl-L-alanyl-D-gamma-glutamyl-meso-2,6-diaminopimelate | cytoplasm | 6.3.2.13 | G_KXJ63355__46__1 | -
UDP-N-acetylmuramoyl-L-alanyl-D-glutamyl-meso-2,6-diaminopimeloyl-D-alanyl-D-alanine synthetase | ATP + UDP-N-acetylmuramoyl-L-alanyl-D-gamma-glutamyl-meso-2,6-diaminopimelate + D-Alanyl-D-alanine => H+ + ADP + Phosphate + UDP-N-acetylmuramoyl-L-alanyl-D-glutamyl-meso-2,6-diaminopimeloyl-D-alanyl-D-alanine | cytoplasm | 6.3.2.10 | G_KXJ63355__46__1 | -
Phospho-N-acetylmuramoyl-pentapeptide-transferase (meso-2,6-diaminopimelate) | UDP-N-acetylmuramoyl-L-alanyl-D-glutamyl-meso-2,6-diaminopimeloyl-D-alanyl-D-alanine + Undecaprenyl phosphate => UMP + Undecaprenyl-diphospho-N-acetylmuramoyl-L-alanyl-D-glutamyl-meso-2,6-diaminopimeloyl-D-alanyl-D-alanine | cytoplasm | 2.7.8.13 | G_KXJ63356__46__1 | -
UDP-N-acetylglucosamine-N-acetylmuramyl-(pentapeptide)pyrophosphoryl-undecaprenol N-acetylglucosamine transferase | Undecaprenyl-diphospho-N-acetylmuramoyl-L-alanyl-D-glutamyl-meso-2,6-diaminopimeloyl-D-alanyl-D-alanine + UDP-N-acetyl-D-glucosamine => H+ + Undecaprenyl-diphospho-N-acetylmuramoyl-(N-acetylglucosamine)-L-ala-D-glu-meso-2,6-diaminopimeloyl-D-ala-D-ala + UDP | cytoplasm | 2.4.1.227 | G_KXJ63359__46__1 | -
UDP-N-acetylglucosamine:undecaprenylphosphate N-acetylglucosamine -1-phosphate transferase | UDP-N-acetyl-D-glucosamine + Undecaprenyl phosphate => UMP + Undecaprenyl diphospho N-acetyl-glucosamine | cytoplasm | - | G_KXJ65760__46__1 | -
UDP-N-acetylglucosamine 2-epimerase | UDP-N-acetyl-D-glucosamine <=> UDP-N-acetyl-D-mannosamine | cytoplasm | 5.1.3.14 | G_KXJ67419__46__1 | -
UDP-N-acetyl-D-mannosamine oxidoreductase | 2 NAD+ + UDP-N-acetyl-D-mannosamine + H2O => 3 H+ + UDP-N-acetyl-D-mannosaminouronate + 2 NADH | cytoplasm | 1.1.1.336 | G_KXJ65810__46__1 | -
Mannose-1-phosphate guanylyltransferase (GDP) | H+ + D-Mannose 1-phosphate + GDP => Phosphate + GDP-D-mannose | cytoplasm | 2.7.7.22 | G_KXJ66698__46__1 | -
GDP-D-mannose dehydratase | GDP-D-mannose => H2O + GDP-4-dehydro-6-deoxy-D-mannose | cytoplasm | 4.2.1.47 | G_KXJ66700__46__1 | -
GDP-4-dehydro-6-deoxy-D-mannose epimerase | GDP-4-dehydro-6-deoxy-D-mannose => GDP-4-oxo-L-fucose | cytoplasm | 5 | G_KXJ66701__46__1 | -
GDP-4-oxo-L-fucose reductase | H+ + GDP-4-oxo-L-fucose + NADPH => NADP+ + GDP-L-fucose | cytoplasm | 1.1.1.271 | G_KXJ66701__46__1 | -
Myo-inositol 1-phosphatase | 1D-myo-Inositol 1-phosphate + H2O => Phosphate + Myo-Inositol | cytoplasm | 3.1.3.25 | G_KXJ63381__46__1 or G_KXJ66770__46__1 | -
Fatty-acid-CoA ligase (hexadecanoate transport via vectoral Co-A coupling) | Hexadecanoate (n-C16:0) [periplasm] + H+ [periplasm] + ATP [cytoplasm] + CoA [cytoplasm] => H+ [cytoplasm] + Diphosphate [cytoplasm] + Palmitoyl-CoA (n-C16:0CoA) [cytoplasm] + AMP [cytoplasm] | several | - | G_KXJ63380__46__1 or G_KXJ65216__46__1 or G_KXJ64851__46__1 or G_KXJ64335__46__1 or G_KXJ64284__46__1 or G_KXJ64707__46__1 or G_KXJ66635__46__1 or G_KXJ66635__46__1 or G_KXJ67129__46__1 or G_KXJ66985__46__1 | -
Fatty-acid-CoA thioesterase (hexadecanoate) | Palmitoyl-CoA (n-C16:0CoA) + H2O => H+ + Hexadecanoate (n-C16:0) + CoA | cytoplasm | 3.1.2.22, 3.1.2.2 | G_KXJ65538__46__1 | -
Acyl-[acyl-carrier-protein] synthetase  (n-C16:0) | ATP + Hexadecanoate (n-C16:0) + Acyl carrier protein => Diphosphate + AMP + Palmitoyl-ACP (n-C16:0ACP) | cytoplasm | 6.2.1.20 | G_KXJ65164__46__1 | -
3-oxoacyl-[acyl-carrier-protein] synthase (n-C18:0) | H+ + Malonyl-[acyl-carrier protein] + Palmitoyl-ACP (n-C16:0ACP) => 3-Oxooctadecanoyl-[acyl-carrier protein] + CO2 + Acyl carrier protein | cytoplasm | 2.3.1.41 | G_KXJ62891__46__1 or G_KXJ66872__46__1 | -
3-oxoacyl-[acyl-carrier-protein] reductase (n-C18:0) | H+ + NADPH + 3-Oxooctadecanoyl-[acyl-carrier protein] <=> (R)-3-Hydroxyoctadecanoyl-[acyl-carrier protein] + NADP+ | cytoplasm | 1.1.1.100 | G_KXJ65163__46__1 or G_KXJ62890__46__1 | -
3-hydroxyacyl-[acyl-carrier-protein] dehydratase (n-C18:0) | (R)-3-Hydroxyoctadecanoyl-[acyl-carrier protein] => Trans-octadec-2-enoyl-[acyl-carrier protein] + H2O | cytoplasm | 4.2.1.61, 4.2.1.-, 2.3.1.- | G_KXJ63818__46__1 | -
Enoyl-[acyl-carrier-protein] reductase (NADH) (n-C18:0) | H+ + Trans-octadec-2-enoyl-[acyl-carrier protein] + NADH => NAD+ + Octadecanoyl-ACP (n-C18:0ACP) | cytoplasm | 1.3.1.9 | G_KXJ67575__46__1 or G_KXJ64066__46__1 or G_KXJ67303__46__1 | -
Enoyl-[acyl-carrier-protein] reductase (NADPH) (n-C18:0) | H+ + Trans-octadec-2-enoyl-[acyl-carrier protein] + NADPH => NADP+ + Octadecanoyl-ACP (n-C18:0ACP) | cytoplasm | 1.3.1.10 | G_KXJ62776__46__1 or G_KXJ67339__46__1 | -
Acyl-[acyl-carrier-protein] synthetase (n-C14:0) | ATP + Tetradecanoate (n-C14:0) + Acyl carrier protein => Diphosphate + AMP + Myristoyl-ACP (n-C14:0ACP) | cytoplasm | 6.2.1.20 | G_KXJ65164__46__1 | -
3-oxoacyl-[acyl-carrier-protein] synthase (n-C16:0) | H+ + Malonyl-[acyl-carrier protein] + Myristoyl-ACP (n-C14:0ACP) => 3-Oxohexadecanoyl-[acyl-carrier protein] + CO2 + Acyl carrier protein | cytoplasm | 2.3.1.86 | G_KXJ65165__46__1 | -
3-oxoacyl-[acyl-carrier-protein] reductase (n-C16:0) | H+ + NADPH + 3-Oxohexadecanoyl-[acyl-carrier protein] <=> NADP+ + R-3-hydroxypalmitoyl-[acyl-carrier protein] | cytoplasm | 2.3.1.86, 2.3.1.-, 2.3.1.85, 1.1.1.100 | G_KXJ65163__46__1 | -
3-hydroxyacyl-[acyl-carrier-protein] dehydratase (n-C16:0) | R-3-hydroxypalmitoyl-[acyl-carrier protein] => Trans-Hexadec-2-enoyl-[acyl-carrier protein] + H2O | cytoplasm | 2.3.1.85, 2.3.1.86, 4.2.1.61, 4.2.1.59, 2.3.1.- | G_KXJ63818__46__1 | -
Enoyl-[acyl-carrier-protein] reductase (NADPH) (n-C16:0) | H+ + Trans-Hexadec-2-enoyl-[acyl-carrier protein] + NADPH => NADP+ + Palmitoyl-ACP (n-C16:0ACP) | cytoplasm | 1.3.1.10 | G_KXJ67303__46__1 | -
Enoyl-[acyl-carrier-protein] reductase (NADH) (n-C16:0) | H+ + Trans-Hexadec-2-enoyl-[acyl-carrier protein] + NADH => NAD+ + Palmitoyl-ACP (n-C16:0ACP) | cytoplasm | 1.3.1.9 | G_KXJ67575__46__1 or G_KXJ64066__46__1 or G_KXJ67303__46__1 | -
Acyl-[acyl-carrier-protein] synthetase  (n-C14:1) | ATP + Tetradecenoate (n-C14:1) + Acyl carrier protein => Cis-tetradec-7-enoyl-[acyl-carrier protein] (n-C14:1) + Diphosphate + AMP | cytoplasm | 6.2.1.20 | G_KXJ65164__46__1 | -
3-oxoacyl-[acyl-carrier-protein] synthase (n-C16:1) | H+ + Cis-tetradec-7-enoyl-[acyl-carrier protein] (n-C14:1) + Malonyl-[acyl-carrier protein] => 3-oxo-cis-palm-9-eoyl-[acyl-carrier protein] + CO2 + Acyl carrier protein | cytoplasm | 2.3.1.41 | G_KXJ62891__46__1 or G_KXJ66872__46__1 | -
3-oxoacyl-[acyl-carrier-protein] reductase (n-C16:1) | H+ + 3-oxo-cis-palm-9-eoyl-[acyl-carrier protein] + NADPH => (R)-3-hydroxy-cis-palm-9-eoyl-[acyl-carrier protein] + NADP+ | cytoplasm | 1.1.1.100 | G_KXJ65163__46__1 or G_KXJ62890__46__1 | -
3-hydroxyacyl-[acyl-carrier-protein] dehydratase (n-C16:1) | (R)-3-hydroxy-cis-palm-9-eoyl-[acyl-carrier protein] => Trans-3-cis-9-palmitoleoyl-[acyl-carrier protein] + H2O | cytoplasm | 4.2.1.61 | G_KXJ63818__46__1 | -
Enoyl-[acyl-carrier-protein] reductase (NADH) (n-C16:1) | H+ + Trans-3-cis-9-palmitoleoyl-[acyl-carrier protein] + NADH => NAD+ + Cis-hexadec-9-enoyl-[acyl-carrier protein] (n-C16:1) | cytoplasm | 1.3.1.9 | G_KXJ67575__46__1 or G_KXJ64066__46__1 or G_KXJ67303__46__1 | -
3-oxoacyl-[acyl-carrier-protein] synthase (n-C18:1) | H+ + Cis-hexadec-9-enoyl-[acyl-carrier protein] (n-C16:1) + Malonyl-[acyl-carrier protein] => 3-oxo-cis-vacc-11-enoyl-[acyl-carrier protein] + CO2 + Acyl carrier protein | cytoplasm | 2.3.1.179 | G_KXJ65165__46__1 | -
3-oxoacyl-[acyl-carrier-protein] reductase (n-C18:1) | H+ + 3-oxo-cis-vacc-11-enoyl-[acyl-carrier protein] + NADPH => NADP+ + (R)-3-hydroxy-cis-vacc-11-enoyl-[acyl-carrier protein] | cytoplasm | 1.1.1.100 | G_KXJ65163__46__1 or G_KXJ62890__46__1 | -
3-hydroxyacyl-[acyl-carrier-protein] dehydratase (n-C18:1) | (R)-3-hydroxy-cis-vacc-11-enoyl-[acyl-carrier protein] => Trans-3-cis-11-vacceoyl-[acyl-carrier protein] + H2O | cytoplasm | 4.2.1.61 | G_KXJ63818__46__1 | -
Enoyl-[acyl-carrier-protein] reductase (NADH) (n-C18:1) | H+ + Trans-3-cis-11-vacceoyl-[acyl-carrier protein] + NADH => NAD+ + Cis-octadec-11-enoyl-[acyl-carrier protein] (n-C18:1) | cytoplasm | 1.3.1.9 | G_KXJ67575__46__1 or G_KXJ64066__46__1 or G_KXJ67303__46__1 | -
Enoyl-[acyl-carrier-protein] reductase (NADPH) (n-C18:1) | H+ + Trans-3-cis-11-vacceoyl-[acyl-carrier protein] + NADPH => NADP+ + Cis-octadec-11-enoyl-[acyl-carrier protein] (n-C18:1) | cytoplasm | 1.3.1.10 | G_KXJ67303__46__1 | -
Acyl-[acyl-carrier-protein] synthetase  (n-C16:1) | Hexadecenoate (n-C16:1) + ATP + Acyl carrier protein => Cis-hexadec-9-enoyl-[acyl-carrier protein] (n-C16:1) + Diphosphate + AMP | cytoplasm | - | G_KXJ65164__46__1 | -
Acyl-[acyl-carrier-protein] synthetase  (n-C18:1) | Octadecenoate (n-C18:1) + ATP + Acyl carrier protein => Diphosphate + Cis-octadec-11-enoyl-[acyl-carrier protein] (n-C18:1) + AMP | cytoplasm | - | G_KXJ65164__46__1 | -
Acyl-[acyl-carrier-protein] synthetase  (n-C10:0) | Decanoate (n-C10:0) + ATP + Acyl carrier protein => Diphosphate + Decanoyl-ACP (n-C10:0ACP) + AMP | cytoplasm | 6.2.1.20 | G_KXJ67489__46__1 | -
3-oxoacyl-[acyl-carrier-protein] synthase (n-C12:0) | H+ + Decanoyl-ACP (n-C10:0ACP) + Malonyl-[acyl-carrier protein] => 3-Oxododecanoyl-[acyl-carrier protein] + CO2 + Acyl carrier protein | cytoplasm | 2.3.1.86 | G_KXJ65165__46__1 | -
3-oxoacyl-[acyl-carrier-protein] reductase (n-C12:0) | H+ + NADPH + 3-Oxododecanoyl-[acyl-carrier protein] <=> NADP+ + (R)-3-Hydroxydodecanoyl-[acyl-carrier protein] | cytoplasm | 2.3.1.86, 2.3.1.-, 2.3.1.85, 1.1.1.100 | G_KXJ65163__46__1 | -
3-hydroxyacyl-[acyl-carrier-protein] dehydratase (n-C12:0) | (R)-3-Hydroxydodecanoyl-[acyl-carrier protein] => H2O + Trans-Dodec-2-enoyl-[acyl-carrier protein] | cytoplasm | 2.3.1.85, 4.2.1.58, 4.2.1.60, 2.3.1.86, 4.2.1.61, 4.2.1.59, 2.3.1.- | G_KXJ63818__46__1 | -
Enoyl-[acyl-carrier-protein] reductase (NADPH) (n-C12:0) | H+ + Trans-Dodec-2-enoyl-[acyl-carrier protein] + NADPH => NADP+ + Dodecanoyl-ACP (n-C12:0ACP) | cytoplasm | 2.3.1.86 | G_KXJ67303__46__1 | -
3-oxoacyl-[acyl-carrier-protein] synthase (n-C14:0) | H+ + Dodecanoyl-ACP (n-C12:0ACP) + Malonyl-[acyl-carrier protein] => 3-Oxotetradecanoyl-[acyl-carrier protein] + CO2 + Acyl carrier protein | cytoplasm | 2.3.1.86 | G_KXJ65165__46__1 | -
3-oxoacyl-[acyl-carrier-protein] reductase (n-C14:0) | H+ + NADPH + 3-Oxotetradecanoyl-[acyl-carrier protein] <=> NADP+ + (R)-3-Hydroxytetradecanoyl-[acyl-carrier protein] | cytoplasm | 2.3.1.86, 2.3.1.-, 2.3.1.85, 1.1.1.100 | G_KXJ65163__46__1 | -
3-hydroxyacyl-[acyl-carrier-protein] dehydratase (n-C14:0) | (R)-3-Hydroxytetradecanoyl-[acyl-carrier protein] => H2O + Trans-Tetradec-2-enoyl-[acyl-carrier protein] | cytoplasm | 2.3.1.85, 2.3.1.86, 4.2.1.61, 4.2.1.59, 2.3.1.- | G_KXJ63818__46__1 | -
Enoyl-[acyl-carrier-protein] reductase (NADH) (n-C14:0) | H+ + Trans-Tetradec-2-enoyl-[acyl-carrier protein] + NADH => NAD+ + Myristoyl-ACP (n-C14:0ACP) | cytoplasm | 2.3.1.- | G_KXJ67303__46__1 | -
Enoyl-[acyl-carrier-protein] reductase (NADPH) (n-C14:0) | H+ + Trans-Tetradec-2-enoyl-[acyl-carrier protein] + NADPH => NADP+ + Myristoyl-ACP (n-C14:0ACP) | cytoplasm | 2.3.1.86 | G_KXJ67303__46__1 | -
Acyl-[acyl-carrier-protein] synthetase  (n-C8:0) | Octanoate (n-C8:0) + ATP + Acyl carrier protein => Diphosphate + Octanoyl-ACP (n-C8:0ACP) + AMP | cytoplasm | 6.2.1. | G_KXJ65164__46__1 and G_KXJ63468__46__1 | -
3-oxoacyl-[acyl-carrier-protein] synthase (n-C10:0) | H+ + Octanoyl-ACP (n-C8:0ACP) + Malonyl-[acyl-carrier protein] => 3-Oxodecanoyl-[acyl-carrier protein] + CO2 + Acyl carrier protein | cytoplasm | 2.3.1.86 | G_KXJ65165__46__1 | -
3-oxoacyl-[acyl-carrier-protein] reductase (n-C10:0) | H+ + 3-Oxodecanoyl-[acyl-carrier protein] + NADPH <=> NADP+ + (R)-3-Hydroxydecanoyl-[acyl-carrier protein] | cytoplasm | 2.3.1.86, 2.3.1.-, 2.3.1.85, 1.1.1.100 | G_KXJ65163__46__1 or G_KXJ62890__46__1 | -
3-hydroxyacyl-[acyl-carrier-protein] dehydratase (n-C10:0) | (R)-3-Hydroxydecanoyl-[acyl-carrier protein] => Trans-Dec-2-enoyl-[acyl-carrier protein] + H2O | cytoplasm | 2.3.1.85, 4.2.1.58, 4.2.1.60, 2.3.1.86, 4.2.1.61, 4.2.1.59, 2.3.1.- | G_KXJ63818__46__1 | -
Enoyl-[acyl-carrier-protein] reductase (NADPH) (n-C10:0) | H+ + Trans-Dec-2-enoyl-[acyl-carrier protein] + NADPH => NADP+ + Decanoyl-ACP (n-C10:0ACP) | cytoplasm | 2.3.1.86 | G_KXJ67303__46__1 | -
Enoyl-[acyl-carrier-protein] reductase (NADH) (n-C10:0) | H+ + Trans-Dec-2-enoyl-[acyl-carrier protein] + NADH => NAD+ + Decanoyl-ACP (n-C10:0ACP) | cytoplasm | 2.3.1.- | G_KXJ67303__46__1 | -
Acyl-[acyl-carrier-protein] synthetase  (n-C18:0) | Octadecanoate (n-C18:0) + ATP + Acyl carrier protein => Diphosphate + Octadecanoyl-ACP (n-C18:0ACP) + AMP | cytoplasm | 6.2.1.20 | G_KXJ65164__46__1 | -
Acyl-[acyl-carrier-protein] synthetase  (n-C12:0) | ATP + Dodecanoate (n-C12:0) + Acyl carrier protein => Diphosphate + Dodecanoyl-ACP (n-C12:0ACP) + AMP | cytoplasm | 6.2.1. | G_KXJ65164__46__1 | -
Enoyl-[acyl-carrier-protein] reductase (NADH) (n-C12:0) | H+ + Trans-Dodec-2-enoyl-[acyl-carrier protein] + NADH => NAD+ + Dodecanoyl-ACP (n-C12:0ACP) | cytoplasm | 2.3.1.- | G_KXJ67303__46__1 | -
Enoyl-[acyl-carrier-protein] reductase (NADPH) (n-C16:1) | H+ + Trans-3-cis-9-palmitoleoyl-[acyl-carrier protein] + NADPH => Cis-hexadec-9-enoyl-[acyl-carrier protein] (n-C16:1) + NADP+ | cytoplasm | 1.3.1.10 | G_KXJ67303__46__1 | -
Fatty-acid-CoA ligase (octadecanoate transport via vectoral Co-A coupling) | H+ [periplasm] + ATP [cytoplasm] + Octadecanoate (n-C18:0) [periplasm] + CoA [cytoplasm] => H+ [cytoplasm] + Diphosphate [cytoplasm] + Stearoyl-CoA (n-C18:0CoA) [cytoplasm] + AMP [cytoplasm] | several | - | G_KXJ63380__46__1 or G_KXJ65216__46__1 or G_KXJ64851__46__1 or G_KXJ64335__46__1 or G_KXJ64284__46__1 or G_KXJ64707__46__1 or G_KXJ66635__46__1 or G_KXJ66635__46__1 or G_KXJ67129__46__1 or G_KXJ66985__46__1 | -
Fatty-acid-CoA thioesterase (octadecanoate) | H2O + Stearoyl-CoA (n-C18:0CoA) => H+ + Octadecanoate (n-C18:0) + CoA | cytoplasm | 3.1.2.2 | G_KXJ64789__46__1 | -
Undecaprenyl-diphosphatase | Undecaprenyl diphosphate + H2O => H+ + Phosphate + Undecaprenyl phosphate | cytoplasm | - | G_KXJ66761__46__1 | -
Undecaprenyl-diphosphatase (periplasm) | Undecaprenyl diphosphate + H2O => H+ + Undecaprenyl phosphate + Phosphate | periplasm | - | G_KXJ66761__46__1 | -
D-alanine-D-alanine ligase (reversible) | ATP + 2 D-Alanine <=> H+ + ADP + Phosphate + D-Alanyl-D-alanine | cytoplasm | 6.3.2.4 | G_KXJ63361__46__1 | -
Fatty-acid-CoA thioesterase (hexadecenoate) | Hexadecenoyl-CoA (n-C16:1CoA) + H2O => H+ + Hexadecenoate (n-C16:1) + CoA | cytoplasm | - | G_KXJ65538__46__1 | -
Fatty-acid-CoA thioesterase (dodecanoate) | Dodecanoyl-CoA (n-C12:0CoA) + H2O => H+ + Dodecanoate (n-C12:0) + CoA | cytoplasm | 3.1.2.2 | - | -
3-oxoacyl-[acyl-carrier-protein] synthase (n-C12:1) | H+ + Malonyl-[acyl-carrier protein] + Cis-dec-3-enoyl-[acyl-carrier protein] (n-C10:1) => 3-oxo-cis-dodec-5-enoyl-[acyl-carrier protein] + CO2 + Acyl carrier protein | cytoplasm | 2.3.1.41 | G_KXJ62891__46__1 or G_KXJ66872__46__1 | -
3-oxoacyl-[acyl-carrier-protein] reductase (n-C12:1) | 3-oxo-cis-dodec-5-enoyl-[acyl-carrier protein] + H+ + NADPH => NADP+ + (R)-3-hydroxy-cis-dodec-5-enoyl-[acyl-carrier protein] | cytoplasm | 1.1.1.100 | G_KXJ65163__46__1 or G_KXJ62890__46__1 | -
3-hydroxyacyl-[acyl-carrier-protein] dehydratase (n-C12:1) | (R)-3-hydroxy-cis-dodec-5-enoyl-[acyl-carrier protein] => Trans-3-cis-5-dodecenoyl-[acyl-carrier protein] + H2O | cytoplasm | 4.2.1.61 | G_KXJ63818__46__1 | -
Enoyl-[acyl-carrier-protein] reductase (NADPH) (n-C12:1) | H+ + Trans-3-cis-5-dodecenoyl-[acyl-carrier protein] + NADPH => NADP+ + Cis-dodec-5-enoyl-[acyl-carrier protein] (n-C12:1) | cytoplasm | 1.3.1.10 | G_KXJ67303__46__1 | -
3-oxoacyl-[acyl-carrier-protein] synthase (n-C14:1) | H+ + Cis-dodec-5-enoyl-[acyl-carrier protein] (n-C12:1) + Malonyl-[acyl-carrier protein] => CO2 + 3-oxo-cis-myristol-7-eoyl-[acyl-carrier protein] + Acyl carrier protein | cytoplasm | 2.3.1.41 | G_KXJ62891__46__1 or G_KXJ66872__46__1 | -
3-oxoacyl-[acyl-carrier-protein] reductase (n-C14:1) | H+ + NADPH + 3-oxo-cis-myristol-7-eoyl-[acyl-carrier protein] => NADP+ + (R)-3-hydroxy-cis-myristol-7-eoyl-[acyl-carrier protein] | cytoplasm | 1.1.1.100 | G_KXJ65163__46__1 or G_KXJ62890__46__1 | -
3-hydroxyacyl-[acyl-carrier-protein] dehydratase (n-C14:1) | (R)-3-hydroxy-cis-myristol-7-eoyl-[acyl-carrier protein] => Trans-3-cis-7-myristoleoyl-[acyl-carrier protein] + H2O | cytoplasm | 4.2.1.61 | G_KXJ63818__46__1 | -
Enoyl-[acyl-carrier-protein] reductase (NADPH) (n-C14:1) | H+ + Trans-3-cis-7-myristoleoyl-[acyl-carrier protein] + NADPH => Cis-tetradec-7-enoyl-[acyl-carrier protein] (n-C14:1) + NADP+ | cytoplasm | 1.3.1.10 | G_KXJ67303__46__1 | -
Enoyl-[acyl-carrier-protein] reductase (NADH) (n-C14:1) | H+ + Trans-3-cis-7-myristoleoyl-[acyl-carrier protein] + NADH => NAD+ + Cis-tetradec-7-enoyl-[acyl-carrier protein] (n-C14:1) | cytoplasm | 1.3.1.9 | G_KXJ67575__46__1 or G_KXJ64066__46__1 or G_KXJ67303__46__1 | -
Enoyl-[acyl-carrier-protein] reductase (NADH) (n-C12:1) | H+ + Trans-3-cis-5-dodecenoyl-[acyl-carrier protein] + NADH => NAD+ + Cis-dodec-5-enoyl-[acyl-carrier protein] (n-C12:1) | cytoplasm | 1.3.1.9 | G_KXJ67575__46__1 or G_KXJ64066__46__1 or G_KXJ67303__46__1 | -
3-oxoacyl-[acyl-carrier-protein] reductase (n-C4:0) | H+ + Acetoacetyl-ACP + NADPH <=> NADP+ + (3R)-3-Hydroxyacyl-[acyl-carrier protein] | cytoplasm | 1.1.1.100 | G_KXJ65163__46__1 or G_KXJ62890__46__1 | -
3-hydroxyacyl-[acyl-carrier-protein] dehydratase (n-C4:0) | (3R)-3-Hydroxyacyl-[acyl-carrier protein] => H2O + But-2-enoyl-[acyl-carrier protein] | cytoplasm | 4.2.1.58 | G_KXJ63818__46__1 | -
Enoyl-[acyl-carrier-protein] reductase (NADPH) (n-C4:0) | H+ + NADPH + But-2-enoyl-[acyl-carrier protein] => Butyryl-ACP (n-C4:0ACP) + NADP+ | cytoplasm | 2.3.1.86 | G_KXJ67303__46__1 | -
3-oxoacyl-[acyl-carrier-protein] synthase (n-C6:0) | H+ + Butyryl-ACP (n-C4:0ACP) + Malonyl-[acyl-carrier protein] => 3-Oxohexanoyl-[acyl-carrier protein] + CO2 + Acyl carrier protein | cytoplasm | 2.3.1.86 | G_KXJ65165__46__1 | -
3-oxoacyl-[acyl-carrier-protein] reductase (n-C6:0) | 3-Oxohexanoyl-[acyl-carrier protein] + H+ + NADPH <=> NADP+ + (R)-3-Hydroxyhexanoyl-[acyl-carrier protein] | cytoplasm | 2.3.1.86, 2.3.1.-, 2.3.1.85, 1.1.1.100 | G_KXJ65163__46__1 or G_KXJ62890__46__1 | -
3-hydroxyacyl-[acyl-carrier-protein] dehydratase (n-C6:0) | (R)-3-Hydroxyhexanoyl-[acyl-carrier protein] => Trans-Hex-2-enoyl-[acyl-carrier protein] + H2O | cytoplasm | 2.3.1.85, 4.2.1.58, 2.3.1.86, 4.2.1.59, 2.3.1.- | G_KXJ63818__46__1 | -
Enoyl-[acyl-carrier-protein] reductase (NADPH) (n-C6:0) | H+ + Trans-Hex-2-enoyl-[acyl-carrier protein] + NADPH => Hexanoyl-ACP (n-C6:0ACP) + NADP+ | cytoplasm | 2.3.1.86 | G_KXJ67303__46__1 | -
3-oxoacyl-[acyl-carrier-protein] synthase (n-C8:0) | H+ + Hexanoyl-ACP (n-C6:0ACP) + Malonyl-[acyl-carrier protein] => CO2 + 3-Oxooctanoyl-[acyl-carrier protein] + Acyl carrier protein | cytoplasm | 2.3.1.86 | G_KXJ65165__46__1 | -
3-oxoacyl-[acyl-carrier-protein] reductase (n-C8:0) | H+ + NADPH + 3-Oxooctanoyl-[acyl-carrier protein] <=> (R)-3-Hydroxyoctanoyl-[acyl-carrier protein] + NADP+ | cytoplasm | 2.3.1.86, 2.3.1.-, 2.3.1.85, 1.1.1.100 | G_KXJ65163__46__1 or G_KXJ62890__46__1 | -
3-hydroxyacyl-[acyl-carrier-protein] dehydratase (n-C8:0) | (R)-3-Hydroxyoctanoyl-[acyl-carrier protein] => Trans-Oct-2-enoyl-[acyl-carrier protein] + H2O | cytoplasm | 2.3.1.85, 4.2.1.58, 2.3.1.86, 4.2.1.61, 4.2.1.59, 2.3.1.- | G_KXJ63818__46__1 | -
Enoyl-[acyl-carrier-protein] reductase (NADPH) (n-C8:0) | H+ + Trans-Oct-2-enoyl-[acyl-carrier protein] + NADPH => NADP+ + Octanoyl-ACP (n-C8:0ACP) | cytoplasm | 2.3.1.86 | G_KXJ67303__46__1 | -
Enoyl-[acyl-carrier-protein] reductase (NADH) (n-C8:0) | H+ + Trans-Oct-2-enoyl-[acyl-carrier protein] + NADH => NAD+ + Octanoyl-ACP (n-C8:0ACP) | cytoplasm | 2.3.1.- | G_KXJ67303__46__1 | -
Enoyl-[acyl-carrier-protein] reductase (NADH) (n-C6:0) | H+ + Trans-Hex-2-enoyl-[acyl-carrier protein] + NADH => Hexanoyl-ACP (n-C6:0ACP) + NAD+ | cytoplasm | 2.3.1.- | G_KXJ67303__46__1 | -
Enoyl-[acyl-carrier-protein] reductase (NADH) (n-C4:0) | H+ + But-2-enoyl-[acyl-carrier protein] + NADH => NAD+ + Butyryl-ACP (n-C4:0ACP) | cytoplasm | 2.3.1.- | G_KXJ67303__46__1 | -
?-D-xyloside xylohydrolase | Isoprimeverose + H2O => D-Glucose + D-Xylose | cytoplasm | - | G_KXJ63383__46__1 | -
Fatty-acid-CoA thioesterase (decanoate) | H2O + Decanoyl-CoA (n-C10:0CoA) => Decanoate (n-C10:0) + H+ + CoA | cytoplasm | 3.1.2.2 | G_KXJ64068__46__1 | -
Glutamine-fructose-6-phosphate transaminase | L-Glutamine + D-Fructose 6-phosphate => L-Glutamate + D-Glucosamine 6-phosphate | cytoplasm | 2.6.1.16 | G_KXJ65433__46__1 | -
Glutamate racemase | D-Glutamate <=> L-Glutamate | cytoplasm | 5.1.1.3 | - | -

Genes: G_KXJ63279__46__1, G_KXJ65428__46__1, G_KXJ64260__46__1, G_KXJ65393__46__1, G_KXJ66701__46__1, G_KXJ65164__46__1, G_KXJ63356__46__1, G_KXJ63359__46__1, G_KXJ65226__46__1, G_KXJ63355__46__1, G_KXJ63360__46__1, G_KXJ66700__46__1, G_KXJ66698__46__1, G_KXJ63381__46__1, G_KXJ66770__46__1, G_KXJ65430__46__1, G_KXJ67090__46__1, G_KXJ65810__46__1, G_KXJ65760__46__1, G_KXJ63380__46__1, G_KXJ65216__46__1, G_KXJ64851__46__1, G_KXJ64335__46__1, G_KXJ64284__46__1, G_KXJ64707__46__1, G_KXJ66635__46__1, G_KXJ67129__46__1, G_KXJ66985__46__1, G_KXJ66761__46__1, G_KXJ65538__46__1, G_KXJ63361__46__1, G_KXJ67489__46__1, G_KXJ63468__46__1, G_KXJ62891__46__1, G_KXJ66872__46__1, G_KXJ67303__46__1, G_KXJ67575__46__1, G_KXJ64066__46__1, G_KXJ65163__46__1, G_KXJ62890__46__1, G_KXJ63818__46__1, G_KXJ62776__46__1, G_KXJ67339__46__1, G_KXJ65165__46__1, G_KXJ63383__46__1, G_KXJ66696__46__1, G_KXJ64068__46__1, G_KXJ63357__46__1, G_KXJ64789__46__1, G_KXJ65433__46__1, G_KXJ67419__46__1

Subsystem: Cell Envelope Biosynthesis